# Microbial metabolism in diverse environments - Alcanivorax sp. NBRC 101098 (part 1 of 2)
KEGG pathway aln01120
Organism: Alcanivorax sp. NBRC 101098 (Prokaryotes > Bacteria > other Gammaproteobacteria > Alcanivorax)
Derived from the reference map by orthology, which does not show that the pathway is active here.
Class: Pathway map

## Methylcitrate cycle (module M00982, complete in this genome)
(1) Oxaloacetate + Propanoyl-CoA <=> 2-Methylcitrate. 2-Methylcitrate + CoA <=> Propanoyl-CoA + Oxaloacetate + H2O (R00931, EC 2.3.3.5). Catalysed by 2-methylcitrate synthase: AS19_14800.
(2) 2-Methylcitrate <=> 2-Methyl-trans-aconitate. 2-Methylcitrate <=> 2-Methyl-trans-aconitate + H2O (R11263, EC 4.2.1.117). Catalysed by 2-methylcitrate dehydratase (2-methyl-trans-aconitate forming): AS19_14790.
(3) 2-Methyl-trans-aconitate <=> (Z)-But-2-ene-1,2,3-tricarboxylate (R11264, EC 5.3.3.-). Catalysed by 2-methylaconitate isomerase: AS19_14780.
* Alternative to steps 2-3: 2-Methylcitrate <=> (Z)-But-2-ene-1,2,3-tricarboxylate. 2-Methylcitrate <=> (Z)-But-2-ene-1,2,3-tricarboxylate + H2O (R04424, EC 4.2.1.79). Catalysed by 2-methylcitrate dehydratase: AS19_14770.
(4) (Z)-But-2-ene-1,2,3-tricarboxylate <=> (2S,3R)-3-Hydroxybutane-1,2,3-tricarboxylate. (2S,3R)-3-Hydroxybutane-1,2,3-tricarboxylate <=> (Z)-But-2-ene-1,2,3-tricarboxylate + H2O (R04425, EC 4.2.1.99). Catalysed by aconitate hydratase 2 / 2-methylisocitrate dehydratase: AS19_12730; aconitate hydratase A / 2-methylisocitrate dehydratase: AS19_07130.
(5) (2S,3R)-3-Hydroxybutane-1,2,3-tricarboxylate <=> Succinate. (2S,3R)-3-Hydroxybutane-1,2,3-tricarboxylate <=> Pyruvate + Succinate (R00409, EC 4.1.3.30). Catalysed by isocitrate/methylisocitrate lyase: AS19_28100; methylisocitrate lyase: AS19_14810.
(6) Succinate <=> Fumarate. Quinone + Succinate <=> Hydroquinone + Fumarate (R02164, EC 1.3.5.1). Catalysed by succinate dehydrogenase flavoprotein subunit: AS19_15490; succinate dehydrogenase iron-sulfur subunit: AS19_15480; succinate dehydrogenase cytochrome b subunit: AS19_15510; succinate dehydrogenase membrane anchor subunit: AS19_15500.
(7) Fumarate <=> (S)-Malate. (S)-Malate <=> Fumarate + H2O (R01082, EC 4.2.1.2). Catalysed by fumarate hydratase, class I: AS19_15920; fumarate hydratase, class II: AS19_28180.
(8) (S)-Malate <=> Oxaloacetate. (S)-Malate + NAD+ <=> Oxaloacetate + NADH + H+ (R00342, EC 1.1.1.37). Catalysed by malate dehydrogenase: AS19_13200.

## Ectoine biosynthesis, aspartate => ectoine (module M00033, complete in this genome)
(1) L-Aspartate <=> 4-Phospho-L-aspartate. ATP + L-Aspartate <=> ADP + 4-Phospho-L-aspartate (R00480, EC 2.7.2.4). Catalysed by aspartate kinase: AS19_18510.
(2) 4-Phospho-L-aspartate <=> L-Aspartate 4-semialdehyde. L-Aspartate 4-semialdehyde + Orthophosphate + NADP+ <=> 4-Phospho-L-aspartate + NADPH + H+ (R02291, EC 1.2.1.11). Catalysed by aspartate-semialdehyde dehydrogenase: AS19_15140, AS19_15150.
(3) L-Aspartate 4-semialdehyde <=> L-2,4-Diaminobutanoate. L-Glutamate + L-Aspartate 4-semialdehyde <=> 2-Oxoglutarate + L-2,4-Diaminobutanoate (R06977, EC 2.6.1.76). Catalysed by diaminobutyrate-2-oxoglutarate transaminase: AS19_22040.
(4) L-2,4-Diaminobutanoate <=> N(gamma)-Acetyldiaminobutyrate. L-2,4-Diaminobutanoate + Acetyl-CoA <=> N(gamma)-Acetyldiaminobutyrate + CoA (R06978, EC 2.3.1.178). Catalysed by L-2,4-diaminobutyric acid acetyltransferase: AS19_22030.
(5) N(gamma)-Acetyldiaminobutyrate <=> Ectoine. N(gamma)-Acetyldiaminobutyrate <=> H2O + Ectoine (R06979, EC 4.2.1.108). Catalysed by L-ectoine synthase: AS19_22050.

## Pentose phosphate pathway, non-oxidative phase, fructose-6P => ribose-5P (module M00007, complete in this genome)
(1) D-Fructose 6-phosphate + D-Glyceraldehyde 3-phosphate <=> D-Erythrose 4-phosphate + D-Xylulose 5-phosphate (R01067, EC 2.2.1.1). Catalysed by transketolase: AS19_26750.
(2) D-Erythrose 4-phosphate + D-Fructose 6-phosphate <=> Sedoheptulose 7-phosphate + D-Glyceraldehyde 3-phosphate. Sedoheptulose 7-phosphate + D-Glyceraldehyde 3-phosphate <=> D-Erythrose 4-phosphate + D-Fructose 6-phosphate (R08575, EC 2.2.1.2). Catalysed by transaldolase: AS19_15650.
(3) Sedoheptulose 7-phosphate + D-Glyceraldehyde 3-phosphate <=> D-Ribose 5-phosphate + D-Xylulose 5-phosphate (R01641, EC 2.2.1.1). Catalysed by transketolase: AS19_26750.
(4) D-Xylulose 5-phosphate <=> D-Ribulose 5-phosphate. D-Ribulose 5-phosphate <=> D-Xylulose 5-phosphate (R01529, EC 5.1.3.1). Catalysed by ribulose-phosphate 3-epimerase: AS19_21060.
(5) D-Ribulose 5-phosphate <=> D-Ribose 5-phosphate. D-Ribose 5-phosphate <=> D-Ribulose 5-phosphate (R01056, EC 5.3.1.6). Catalysed by ribose 5-phosphate isomerase A: AS19_26660.

## Assimilatory sulfate reduction, sulfate => H2S (module M00176, complete in this genome)
(1) Sulfate <=> Adenylyl sulfate. ATP + Sulfate <=> Diphosphate + Adenylyl sulfate (R00529, EC 2.7.7.4). Catalysed by sulfate adenylyltransferase: AS19_07520.
(2) Adenylyl sulfate <=> 3'-Phosphoadenylyl sulfate. ATP + Adenylyl sulfate <=> ADP + 3'-Phosphoadenylyl sulfate (R00509, EC 2.7.1.25). Catalysed by adenylylsulfate kinase: AS19_09920.
(3) 3'-Phosphoadenylyl sulfate <=> Sulfite. Thioredoxin + 3'-Phosphoadenylyl sulfate <=> Thioredoxin disulfide + Sulfite + Adenosine 3',5'-bisphosphate (R02021, EC 1.8.4.8). Catalysed by phosphoadenosine phosphosulfate reductase: AS19_17410.
(4) Sulfite <=> Hydrogen sulfide. Hydrogen sulfide + 3 NADP+ + 3 H2O <=> Sulfite + 3 NADPH + 3 H+ (R00858, EC 1.8.1.2). Catalysed by sulfite reductase (NADPH) flavoprotein alpha-component: AS19_21720; sulfite reductase (NADPH) hemoprotein beta-component: AS19_12580.

## Dissimilatory nitrate reduction, nitrate => ammonia (module M00530, complete in this genome)
(1) Nitrate <=> Nitrite. Nitrite + Acceptor + H2O <=> Nitrate + Reduced acceptor (R00798, EC 1.7.99.-). Catalysed by nitrate reductase / nitrite oxidoreductase, alpha subunit: AS19_05630; nitrate reductase / nitrite oxidoreductase, beta subunit: AS19_05620; assimilatory nitrate reductase catalytic subunit: AS19_11550; nitrate reductase gamma subunit: AS19_05600. Alternatively: Nitrate + Hydroquinone <=> Nitrite + Quinone + H2O (R09497, EC 1.7.5.1). Catalysed by nitrate reductase / nitrite oxidoreductase, alpha subunit: AS19_05630; nitrate reductase / nitrite oxidoreductase, beta subunit: AS19_05620; nitrate reductase gamma subunit: AS19_05600.
(2) Nitrite <=> Ammonia. Ammonia + 3 NAD+ + 2 H2O <=> Nitrite + 3 NADH + 3 H+ (R00787, EC 1.7.1.15, 1.7.1.4). Catalysed by nitrite reductase (NADH) large subunit: AS19_11520; nitrite reductase (NADH) small subunit: AS19_11530; nitrite reductase [NAD(P)H] large subunit: AS19_11540.

## Reductive pentose phosphate cycle (Calvin cycle) (module M00165, partly present)
(1) CO2 + D-Ribulose 1,5-bisphosphate <=> 3-Phospho-D-glycerate. Reaction R00024. No gene is listed for this step.
(2) 3-Phospho-D-glycerate <=> 3-Phospho-D-glyceroyl phosphate. ATP + 3-Phospho-D-glycerate <=> ADP + 3-Phospho-D-glyceroyl phosphate (R01512, EC 2.7.2.3). Catalysed by phosphoglycerate kinase: AS19_26730.
(3) 3-Phospho-D-glyceroyl phosphate <=> D-Glyceraldehyde 3-phosphate. D-Glyceraldehyde 3-phosphate + Orthophosphate + NAD+ <=> 3-Phospho-D-glyceroyl phosphate + NADH + H+ (R01061, EC 1.2.1.12). Catalysed by glyceraldehyde 3-phosphate dehydrogenase (phosphorylating): AS19_10970, AS19_18300, AS19_26740.
(4) D-Glyceraldehyde 3-phosphate <=> Glycerone phosphate (R01015, EC 5.3.1.1). Catalysed by triosephosphate isomerase (TIM): AS19_03360.
(5) D-Glyceraldehyde 3-phosphate + Glycerone phosphate <=> D-Fructose 1,6-bisphosphate. D-Fructose 1,6-bisphosphate <=> Glycerone phosphate + D-Glyceraldehyde 3-phosphate (R01068, EC 4.1.2.13). Catalysed by fructose-bisphosphate aldolase, class II: AS19_26720.
(6) D-Fructose 1,6-bisphosphate <=> D-Fructose 6-phosphate. Reaction R00762. No gene is listed for this step.
(7) D-Fructose 6-phosphate + D-Glyceraldehyde 3-phosphate <=> D-Erythrose 4-phosphate + D-Xylulose 5-phosphate. Reaction R01067 (AS19_26750), as in step 1 of module M00007.
(8) D-Erythrose 4-phosphate + Glycerone phosphate <=> Sedoheptulose 1,7-bisphosphate. Sedoheptulose 1,7-bisphosphate <=> Glycerone phosphate + D-Erythrose 4-phosphate (R01829, EC 4.1.2.13). Catalysed by fructose-bisphosphate aldolase, class II: AS19_26720.
(9) From the product of step 7: D-Erythrose 4-phosphate + D-Fructose 6-phosphate <=> Sedoheptulose 7-phosphate + D-Glyceraldehyde 3-phosphate. Reaction R08575 (AS19_15650), as in step 2 of module M00007.
(10) From the product of step 8: Sedoheptulose 1,7-bisphosphate <=> Sedoheptulose 7-phosphate. Reaction R01845. No gene is listed for this step.
(11) Sedoheptulose 7-phosphate + D-Glyceraldehyde 3-phosphate <=> D-Ribose 5-phosphate + D-Xylulose 5-phosphate. Reaction R01641 (AS19_26750), as in step 3 of module M00007.
(12) D-Ribose 5-phosphate <=> D-Ribulose 5-phosphate. Reaction R01056 (AS19_26660), as in step 5 of module M00007.
(13) From the product of step 11: D-Xylulose 5-phosphate <=> D-Ribulose 5-phosphate. Reaction R01529 (AS19_21060), as in step 4 of module M00007.
(14) D-Ribulose 5-phosphate <=> D-Ribulose 1,5-bisphosphate. Reaction R01523. No gene is listed for this step.

## Reductive citrate cycle (Arnon-Buchanan cycle) (module M00173, partly present)
(1) Acetyl-CoA <=> Pyruvate. Reaction R01196 or R10866. No gene is listed for this step.
(2) Pyruvate <=> Phosphoenolpyruvate. ATP + Pyruvate + H2O <=> AMP + Phosphoenolpyruvate + Orthophosphate (R00199, EC 2.7.9.2). Catalysed by pyruvate, water dikinase: AS19_14750.
(3) Phosphoenolpyruvate <=> Oxaloacetate. Orthophosphate + Oxaloacetate <=> H2O + Phosphoenolpyruvate + CO2 (R00345, EC 4.1.1.31). Catalysed by phosphoenolpyruvate carboxylase: AS19_06990.
(4) Oxaloacetate <=> (S)-Malate. Reaction R00342 (AS19_13200), as in step 8 of module M00982.
(5) (S)-Malate <=> Fumarate. Reaction R01082 (AS19_15920, AS19_28180), as in step 7 of module M00982.
(6) Fumarate <=> Succinate. Reaction R02164 (AS19_15490, AS19_15480, AS19_15510, AS19_15500), as in step 6 of module M00982.
(7) Succinate <=> Succinyl-CoA. ATP + Succinate + CoA <=> ADP + Orthophosphate + Succinyl-CoA (R00405, EC 6.2.1.5). Catalysed by succinyl-CoA synthetase alpha subunit: AS19_15430; succinyl-CoA synthetase beta subunit: AS19_15440.
(8) Succinyl-CoA <=> 2-Oxoglutarate. Reaction R01197. No gene is listed for this step.
(9) 2-Oxoglutarate <=> Isocitrate. Isocitrate + NADP+ <=> 2-Oxoglutarate + CO2 + NADPH + H+ (R00267, EC 1.1.1.42). Catalysed by isocitrate dehydrogenase: AS19_13530, AS19_13540.
(10) Isocitrate <=> cis-Aconitate. Isocitrate <=> cis-Aconitate + H2O (R01900, EC 4.2.1.3). Catalysed by aconitate hydratase 2 / 2-methylisocitrate dehydratase: AS19_12730; aconitate hydratase A / 2-methylisocitrate dehydratase: AS19_07130.
(11) cis-Aconitate <=> Citrate. Citrate <=> cis-Aconitate + H2O (R01325, EC 4.2.1.3). Catalysed by aconitate hydratase 2 / 2-methylisocitrate dehydratase: AS19_12730; aconitate hydratase A / 2-methylisocitrate dehydratase: AS19_07130.
(12) Citrate <=> (3S)-Citryl-CoA. Reaction R01322. No gene is listed for this step.
(13) (3S)-Citryl-CoA <=> Oxaloacetate + Acetyl-CoA. Reaction R00354. No gene is listed for this step.

## Pentose phosphate pathway (Pentose phosphate cycle) (module M00004, partly present)
(1) beta-D-Glucose 6-phosphate <=> D-Glucono-1,5-lactone 6-phosphate. Reaction R02736 or R10907. No gene is listed for this step.
(2) D-Glucono-1,5-lactone 6-phosphate <=> 6-Phospho-D-gluconate. Reaction R02035. No gene is listed for this step.
(3) 6-Phospho-D-gluconate <=> D-Ribulose 5-phosphate. Reaction R01528 or R10221. No gene is listed for this step.
(4) D-Ribulose 5-phosphate <=> D-Xylulose 5-phosphate. Reaction R01529 (AS19_21060), as in step 4 of module M00007.
(5) From the product of step 3: D-Ribulose 5-phosphate <=> D-Ribose 5-phosphate. Reaction R01056 (AS19_26660), as in step 5 of module M00007.
(6) D-Ribose 5-phosphate + D-Xylulose 5-phosphate <=> Sedoheptulose 7-phosphate + D-Glyceraldehyde 3-phosphate. Reaction R01641 (AS19_26750), as in step 3 of module M00007.
(7) Sedoheptulose 7-phosphate + D-Glyceraldehyde 3-phosphate <=> D-Erythrose 4-phosphate + D-Fructose 6-phosphate. Reaction R08575 (AS19_15650), as in step 2 of module M00007.
(8) D-Erythrose 4-phosphate + D-Xylulose 5-phosphate <=> D-Fructose 6-phosphate + D-Glyceraldehyde 3-phosphate. Reaction R01067 (AS19_26750), as in step 1 of module M00007.
(9) D-Fructose 6-phosphate <=> alpha-D-Glucose 6-phosphate. alpha-D-Glucose 6-phosphate <=> D-Fructose 6-phosphate (R13199, EC 5.3.1.9). Catalysed by glucose-6-phosphate isomerase: AS19_09980.
(10) alpha-D-Glucose 6-phosphate <=> beta-D-Glucose 6-phosphate (R02739, EC 5.1.3.15, 5.3.1.9). Catalysed by glucose-6-phosphate 1-epimerase: AS19_28120; glucose-6-phosphate isomerase: AS19_09980.

## Formaldehyde assimilation, serine pathway (module M00346, partly present)
(1) Glycine <=> L-Serine. 5,10-Methylenetetrahydrofolate + Glycine + H2O <=> Tetrahydrofolate + L-Serine (R00945, EC 2.1.2.1). Catalysed by glycine hydroxymethyltransferase: AS19_22300.
(2) L-Serine <=> Hydroxypyruvate. Reaction R00588. No gene is listed for this step.
(3) Hydroxypyruvate <=> D-Glycerate. D-Glycerate + NAD+ <=> Hydroxypyruvate + NADH + H+ (R01388, EC 1.1.1.29). Catalysed by glycerate dehydrogenase: AS19_24530.
(4) D-Glycerate <=> 2-Phospho-D-glycerate. Reaction R08572. No gene is listed for this step.
(5) 2-Phospho-D-glycerate <=> Phosphoenolpyruvate. 2-Phospho-D-glycerate <=> Phosphoenolpyruvate + H2O (R00658, EC 4.2.1.11). Catalysed by enolase 1/2/3: AS19_12330.
(6) Phosphoenolpyruvate <=> Oxaloacetate. Reaction R00345 (AS19_06990), as in step 3 of module M00173.
(7) Oxaloacetate <=> (S)-Malate. Reaction R00342 (AS19_13200), as in step 8 of module M00982.
(8) (S)-Malate <=> L-Malyl-CoA. Reaction R01256. No gene is listed for this step.
(9) L-Malyl-CoA <=> Glyoxylate. Reaction R00473. No gene is listed for this step.
(10) Glyoxylate <=> Glycine. Reaction R00588. No gene is listed for this step.

## Further reactions
* Acetyl-CoA <=> Malonyl-CoA. ATP + Acetyl-CoA + HCO3- <=> ADP + Orthophosphate + Malonyl-CoA (R00742, EC 6.4.1.2). Catalysed by acetyl-CoA carboxylase, biotin carboxylase subunit: AS19_20740; acetyl-CoA carboxylase carboxyl transferase subunit alpha: AS19_12280; acetyl-CoA carboxylase carboxyl transferase subunit beta: AS19_15080; acetyl-CoA carboxylase biotin carboxyl carrier protein: AS19_20730.
* 3-Hydroxypropionyl-CoA <=> Propenoyl-CoA. 3-Hydroxypropionyl-CoA <=> Propenoyl-CoA + H2O (R03045, EC 4.2.1.17). Catalysed by 3-hydroxyacyl-CoA dehydrogenase / enoyl-CoA hydratase / 3-hydroxybutyryl-CoA epimerase: AS19_16180; 3-hydroxyacyl-CoA dehydrogenase / enoyl-CoA hydratase / 3-hydroxybutyryl-CoA epimerase / enoyl-CoA isomerase: AS19_17070.
* Propenoyl-CoA <=> Propanoyl-CoA. Propanoyl-CoA + NADP+ <=> Propenoyl-CoA + NADPH + H+ (R00919, EC 1.3.1.-). Catalysed by acrylyl-CoA reductase (NADPH): AS19_13030.
* Crotonoyl-CoA <=> (S)-3-Hydroxybutanoyl-CoA. (S)-3-Hydroxybutanoyl-CoA <=> Crotonoyl-CoA + H2O (R03026, EC 4.2.1.17). Catalysed by 3-hydroxyacyl-CoA dehydrogenase / enoyl-CoA hydratase / 3-hydroxybutyryl-CoA epimerase: AS19_16180; 3-hydroxyacyl-CoA dehydrogenase / enoyl-CoA hydratase / 3-hydroxybutyryl-CoA epimerase / enoyl-CoA isomerase: AS19_17070.
* (S)-3-Hydroxybutanoyl-CoA <=> Acetoacetyl-CoA. (S)-3-Hydroxybutanoyl-CoA + NAD+ <=> Acetoacetyl-CoA + NADH + H+ (R01975, EC 1.1.1.35). Catalysed by 3-hydroxyacyl-CoA dehydrogenase / enoyl-CoA hydratase / 3-hydroxybutyryl-CoA epimerase: AS19_16180; 3-hydroxyacyl-CoA dehydrogenase / enoyl-CoA hydratase / 3-hydroxybutyryl-CoA epimerase / enoyl-CoA isomerase: AS19_17070.
* Acetoacetyl-CoA <=> Acetyl-CoA. 2 Acetyl-CoA <=> CoA + Acetoacetyl-CoA (R00238, EC 2.3.1.16, 2.3.1.9). Catalysed by acetyl-CoA C-acetyltransferase: AS19_02620, AS19_06650, AS19_16190, AS19_17680; acetyl-CoA acyltransferase: AS19_02620, AS19_17080, AS19_25120.
* Oxaloacetate + Acetyl-CoA <=> Citrate. Citrate + CoA <=> Acetyl-CoA + H2O + Oxaloacetate (R00351, EC 2.3.3.1, 2.3.3.5). Catalysed by citrate synthase: AS19_15520; 2-methylcitrate synthase: AS19_14800.
* Isocitrate <=> Oxalosuccinate. Isocitrate + NADP+ <=> Oxalosuccinate + NADPH + H+ (R01899, EC 1.1.1.42). Catalysed by isocitrate dehydrogenase: AS19_13530, AS19_13540.
* Oxalosuccinate <=> 2-Oxoglutarate. Oxalosuccinate <=> 2-Oxoglutarate + CO2 (R00268, EC 1.1.1.42). Catalysed by isocitrate dehydrogenase: AS19_13530, AS19_13540.
* 2-Oxoglutarate <=> L-Glutamate. L-Glutamate + NADP+ + H2O <=> 2-Oxoglutarate + Ammonia + NADPH + H+ (R00248, EC 1.4.1.13, 1.4.1.4). Catalysed by glutamate dehydrogenase (NADP+): AS19_21480; glutamate synthase (NADPH) large chain: AS19_22840; glutamate synthase (NADPH) small chain: AS19_22830.
* 5-Oxopentanoate <=> Glutarate. 5-Oxopentanoate + NAD+ + H2O <=> Glutarate + NADH + H+ (R02401, EC 1.2.1.20). Catalysed by succinate-semialdehyde dehydrogenase / glutarate-semialdehyde dehydrogenase: AS19_05250.
* Glutaryl-CoA <=> Crotonoyl-CoA. Glutaryl-CoA + Electron-transferring flavoprotein <=> Crotonoyl-CoA + Reduced electron-transferring flavoprotein + CO2 (R02488, EC 1.3.8.6). Catalysed by glutaryl-CoA dehydrogenase: AS19_10470.
* trans-Cinnamate <=> cis-3-(3-Carboxyethenyl)-3,5-cyclohexadiene-1,2-diol. trans-Cinnamate + Oxygen + NADH + H+ <=> cis-3-(3-Carboxyethenyl)-3,5-cyclohexadiene-1,2-diol + NAD+ (R06783, EC 1.14.12.19). Catalysed by 3-phenylpropionate/trans-cinnamate dioxygenase ferredoxin reductase component: AS19_02100.
* 5-Carboxy-2-pentenoyl-CoA <=> (3S)-3-Hydroxyadipyl-CoA. 5-Carboxy-2-pentenoyl-CoA + H2O <=> (3S)-3-Hydroxyadipyl-CoA (R06942, EC 4.2.1.17). Catalysed by 3-hydroxyacyl-CoA dehydrogenase / enoyl-CoA hydratase / 3-hydroxybutyryl-CoA epimerase: AS19_16180; 3-hydroxyacyl-CoA dehydrogenase / enoyl-CoA hydratase / 3-hydroxybutyryl-CoA epimerase / enoyl-CoA isomerase: AS19_17070.
* (3S)-3-Hydroxyadipyl-CoA <=> 3-Oxoadipyl-CoA. (3S)-3-Hydroxyadipyl-CoA + NAD+ <=> 3-Oxoadipyl-CoA + NADH + H+ (R06941, EC 1.1.1.35). Catalysed by 3-hydroxyacyl-CoA dehydrogenase / enoyl-CoA hydratase / 3-hydroxybutyryl-CoA epimerase: AS19_16180; 3-hydroxyacyl-CoA dehydrogenase / enoyl-CoA hydratase / 3-hydroxybutyryl-CoA epimerase / enoyl-CoA isomerase: AS19_17070.
* 3-Oxoadipyl-CoA <=> Succinyl-CoA. Succinyl-CoA + Acetyl-CoA <=> CoA + 3-Oxoadipyl-CoA (R00829, EC 2.3.1.16). Catalysed by acetyl-CoA acyltransferase: AS19_02620, AS19_17080, AS19_25120.
* Acetate <=> Acetyl-CoA. ATP + Acetate + CoA <=> AMP + Diphosphate + Acetyl-CoA (R00235, EC 6.2.1.1). Catalysed by acetyl-CoA synthetase: AS19_03450.
* 10-Formyltetrahydrofolate <=> 5,10-Methenyltetrahydrofolate. 5,10-Methenyltetrahydrofolate + H2O <=> 10-Formyltetrahydrofolate + H+ (R01655, EC 3.5.4.9). Catalysed by methylenetetrahydrofolate dehydrogenase (NADP+) / methenyltetrahydrofolate cyclohydrolase: AS19_12800.
* 5,10-Methenyltetrahydrofolate <=> 5,10-Methylenetetrahydrofolate. 5,10-Methylenetetrahydrofolate + NADP+ <=> 5,10-Methenyltetrahydrofolate + NADPH (R01220, EC 1.5.1.5). Catalysed by methylenetetrahydrofolate dehydrogenase (NADP+) / methenyltetrahydrofolate cyclohydrolase: AS19_12800.
* 5,10-Methylenetetrahydrofolate <=> 5-Methyltetrahydrofolate. 5-Methyltetrahydrofolate + NAD+ <=> 5,10-Methylenetetrahydrofolate + NADH + H+ (R07168, EC 1.5.1.54). Catalysed by methylenetetrahydrofolate reductase (NADH): AS19_26790.
* (2R)-O-Phospho-3-sulfolactate <=> (2R)-3-Sulfolactate. (2R)-O-Phospho-3-sulfolactate + H2O <=> (2R)-3-Sulfolactate + Orthophosphate (R05789, EC 3.1.3.71). Catalysed by 2-phosphosulfolactate phosphatase: AS19_22770.
* (2R)-3-Sulfolactate <=> 3-Sulfopyruvate. (2R)-3-Sulfolactate + NAD+ <=> 3-Sulfopyruvate + NADH + H+ (R07136, EC 1.1.1.37). Catalysed by malate dehydrogenase: AS19_13200.
* 3-Oxopropanoate <=> Acetyl-CoA. 3-Oxopropanoate + CoA + NAD+ <=> Acetyl-CoA + CO2 + NADH + H+ (R00705, EC 1.2.1.18, 1.2.1.27). Catalysed by malonate-semialdehyde dehydrogenase (acetylating) / methylmalonate-semialdehyde dehydrogenase: AS19_00210.
* 3-Oxopropanoate <=> Acetyl-CoA. 3-Oxopropanoate + CoA + NADP+ <=> Acetyl-CoA + CO2 + NADPH + H+ (R00706, EC 1.2.1.18). Catalysed by malonate-semialdehyde dehydrogenase (acetylating) / methylmalonate-semialdehyde dehydrogenase: AS19_00210.
* D-Fructose 6-phosphate <=> D-Fructose 1,6-bisphosphate. ATP + D-Fructose 6-phosphate <=> ADP + D-Fructose 1,6-bisphosphate (R00756, EC 2.7.1.11). Catalysed by ATP-dependent phosphofructokinase / diphosphate-dependent phosphofructokinase: AS19_20540.
* Oxaloacetate <=> Phosphoenolpyruvate. ATP + Oxaloacetate <=> ADP + Phosphoenolpyruvate + CO2 (R00341, EC 4.1.1.49). Catalysed by phosphoenolpyruvate carboxykinase (ATP): AS19_02840.
* (S)-Malate <=> Pyruvate + CO2. (S)-Malate + NADP+ <=> Pyruvate + CO2 + NADPH + H+ (R00216, EC 1.1.1.40). Catalysed by malate dehydrogenase (oxaloacetate-decarboxylating)(NADP+): AS19_22940.
* N(alpha)-Acetyl-L-2,4-diaminobutyrate <=> L-2,4-Diaminobutanoate. N(alpha)-Acetyl-L-2,4-diaminobutyrate + H2O <=> L-2,4-Diaminobutanoate + Acetate (R09801, EC 3.5.1.125). Catalysed by N2-acetyl-L-2,4-diaminobutanoate deacetylase: AS19_01850.
* 3-(Methylthio)propanoyl-CoA <=> 3-(Methylthio)acryloyl-CoA. 3-(Methylthio)propanoyl-CoA + Acceptor <=> 3-(Methylthio)acryloyl-CoA + Reduced acceptor (R11130, EC 1.3.99.41). Catalysed by 3-(methylsulfanyl)propanoyl-CoA dehydrogenase: AS19_21460, AS19_21500, AS19_28080.
* Nitrite <=> Ammonia. Ammonia + 3 NADP+ + 2 H2O <=> Nitrite + 3 NADPH + 3 H+ (R00789, EC 1.7.1.4). Catalysed by nitrite reductase [NAD(P)H] large subunit: AS19_11540.
* Acetaldehyde <=> Acetate. Acetaldehyde + NAD+ + H2O <=> Acetate + NADH + H+ (R00710, EC 1.2.1.3). Catalysed by aldehyde dehydrogenase (NAD+): AS19_10240, AS19_27660.
* Glycolate <=> Glyoxylate. Glycolate + NAD+ <=> Glyoxylate + NADH + H+ (R00717, EC 1.1.1.29). Catalysed by glycerate dehydrogenase: AS19_24530.
* (S)-Malate <=> Glyoxylate. (S)-Malate + CoA <=> Acetyl-CoA + H2O + Glyoxylate (R00472, EC 2.3.3.9). Catalysed by malate synthase: AS19_13390.
* Pyruvate <=> Phosphoenolpyruvate. ATP + Pyruvate <=> ADP + Phosphoenolpyruvate (R00200, EC 2.7.1.40). Catalysed by pyruvate kinase: AS19_26810.
* Pyruvate <=> Acetyl-CoA. Pyruvate + CoA + NAD+ <=> Acetyl-CoA + CO2 + NADH + H+ (R00209, EC 1.2.1.104). Catalysed by pyruvate dehydrogenase E1 component: AS19_06390; dihydrolipoyl dehydrogenase: AS19_15450; pyruvate dehydrogenase E2 component (dihydrolipoyllysine-residue acetyltransferase): AS19_06400.
* Succinate semialdehyde <=> Succinate. Succinate semialdehyde + NAD+ + H2O <=> Succinate + NADH + H+ (R00713, EC 1.2.1.16). Catalysed by succinate-semialdehyde dehydrogenase / glutarate-semialdehyde dehydrogenase: AS19_05250.
* Succinate semialdehyde <=> Succinate. Succinate semialdehyde + NADP+ + H2O <=> Succinate + NADPH + H+ (R00714, EC 1.2.1.16, 1.2.1.79). Catalysed by succinate-semialdehyde dehydrogenase / glutarate-semialdehyde dehydrogenase: AS19_05250.
* L-Glutamate <=> L-Glutamine. 2 L-Glutamate + NADP+ <=> L-Glutamine + 2-Oxoglutarate + NADPH + H+ (R00114, EC 1.4.1.13). Catalysed by glutamate synthase (NADPH) large chain: AS19_22840; glutamate synthase (NADPH) small chain: AS19_22830.
* L-Glutamate <=> 2-Oxoglutarate. L-Glutamate + NAD+ + H2O <=> 2-Oxoglutarate + Ammonia + NADH + H+ (R00243, EC 1.4.1.2). Catalysed by glutamate dehydrogenase: AS19_16490.
* 2-Oxoglutarate <=> Succinyl-CoA. 2-Oxoglutarate + CoA + NAD+ <=> Succinyl-CoA + CO2 + NADH + H+ (R08549, EC 1.2.1.105). Catalysed by 2-oxoglutarate dehydrogenase E1 component: AS19_15470; dihydrolipoyl dehydrogenase: AS19_15450; 2-oxoglutarate dehydrogenase E2 component (dihydrolipoamide succinyltransferase): AS19_15460.
* 4-Aminobutanoate <=> Succinate semialdehyde. 4-Aminobutanoate + 2-Oxoglutarate <=> Succinate semialdehyde + L-Glutamate (R01648, EC 2.6.1.19). Catalysed by 4-aminobutyrate aminotransferase: AS19_05230.
* L-Glutamate <=> L-Glutamyl-tRNA(Glu). tRNA(Glu) + L-Glutamate + ATP <=> L-Glutamyl-tRNA(Glu) + Diphosphate + AMP (R05578, EC 6.1.1.17). Catalysed by glutamyl-tRNA synthetase: AS19_15600.
* L-Glutamyl-tRNA(Glu) <=> (S)-4-Amino-5-oxopentanoate. L-Glutamyl-tRNA(Glu) + NADPH + H+ <=> (S)-4-Amino-5-oxopentanoate + tRNA(Glu) + NADP+ (R04109, EC 1.2.1.70). Catalysed by glutamyl-tRNA reductase: AS19_05370.
* (S)-4-Amino-5-oxopentanoate <=> 5-Aminolevulinate. 5-Aminolevulinate <=> (S)-4-Amino-5-oxopentanoate (R02272, EC 5.4.3.8). Catalysed by glutamate-1-semialdehyde 2,1-aminomutase: AS19_03660.
* 5-Aminolevulinate <=> Porphobilinogen. 2 5-Aminolevulinate <=> Porphobilinogen + 2 H2O (R00036, EC 4.2.1.24). Catalysed by porphobilinogen synthase: AS19_25190.
* Porphobilinogen <=> Hydroxymethylbilane. 4 Porphobilinogen + H2O <=> Hydroxymethylbilane + 4 Ammonia (R00084, EC 2.5.1.61). Catalysed by hydroxymethylbilane synthase: AS19_23860.
* Hydroxymethylbilane <=> Uroporphyrinogen III. Hydroxymethylbilane <=> Uroporphyrinogen III + H2O (R03165, EC 4.2.1.75). Catalysed by uroporphyrinogen-III synthase: AS19_23850.
